AGORA2 Aeromonas veronii AMC34: Nucleotide sugar metabolism
Organism: Aeromonas veronii AMC34
7 reactions and 14 genes.

1. GTP:alpha-D-glucose-1-phosphate guanylyltransferase
   D-Glucose 1-phosphate + GTP + H+ → GDP-glucose + Diphosphate  (cytosol)
   Genes: WP_005347032.1 or HMPREF1168_RS17275

2. CDP-3,6-dideoxy-D-glucose 2-epimerase
   CDP-3,6-dideoxy-D-glucose ⇌ CDP-3,6-dideoxy-D-mannose  (cytosol)
   Genes: WP_005344754.1 or HMPREF1168_RS12220

3. ADP:glucose-1-phosphate adenylyltransferase
   ADP + D-Glucose 1-phosphate + H+ ⇌ ADP alpha-D-glucoside(2-) + phosphate  (cytosol)
   Genes: WP_005343239.1 or WP_050552219.1 or WP_005343138.1

4. Glucose-1-Phosphate Thymidylyltransferase, EC 2.7.7.24
   dTTP + D-Glucose 1-phosphate + H+ → dTDP-glucose(2-) + Diphosphate  (cytosol)
   Genes: WP_005344237.1 or HMPREF1168_RS10680

5. DTDPglucose 4, 6-Dehydratase, EC 4.2.1.46
   dTDP-glucose(2-) → dTDP-4-dehydro-6-deoxy-alpha-D-glucose(2-) + H2O  (cytosol)
   Genes: WP_005344236.1 or HMPREF1168_RS10675

6. UDP-4-amino-4-deoxy-L-arabinose--oxoglutarate aminotransferase
   L-glutamate + UDP-4-ketopentose ⇌ 2-Oxoglutarate + UDP-4-amino-4-deoxy-L-arabinose  (cytosol)
   Genes: WP_005346599.1

7. ATP:D-ribose-5-phosphate 1-phosphotransferase
   ATP + alpha-D-Ribose 5-phosphate ⇌ ADP + H+ + D-Ribose 1,5-bisphosphate  (cytosol)
   Genes: WP_005337121.1 or HMPREF1168_RS16110